Histidine metabolism in Bacillus subtilis BEST7613
Subsystem of Path2Models BMID000000142671, a genome-scale metabolic model of Bacillus subtilis BEST7613. It holds 17 reactions and 27 genes.
The model assigns no subsystems; reactions are grouped by the KEGG pathway of their KEGG reaction, so a group may be only a fragment of its pathway. Arrows are two-way because the pipeline did not curate directions.

reaction | equation | compartment | EC | gene rule | PMID
4-imidazolone-5-propanoate amidohydrolase | H(+) + H2O + 4-Imidazolone-5-propanoate <=> H(+) + N-formimidoyl-L-glutamate(1-) | intracellular | 3.5.2.7 | BEST7613_7092 | -
N-Formimino-L-glutamate formiminohydrolase | H2O + N-formimidoyl-L-glutamate(1-) <=> formamide + L-glutamate | intracellular | 3.5.3.8 | BEST7613_7093 | -
5-Amino-2-oxopentanoate:2-oxoglutarate aminotransferase | 3-(imidazol-4-yl)-2-oxopropyl phosphate(2-) + L-glutamate <=> L-histidinol phosphate(1-) + 2-oxoglutarate | intracellular | 2.6.1.9 | BEST7613_2683 or BEST7613_3812 | -
L-Histidinol-phosphate phosphohydrolase | L-histidinol(1+) + phosphate <=> L-histidinol phosphate(1-) + H2O | intracellular | 3.1.3.15 | BEST7613_5282 | -
R04558 | H(+) + D-erythro-1-(imidazol-4-yl)glycerol 3-phosphate(2-) + 5-amino-1-(5-phospho-D-ribosyl)imidazole-4-carboxamide(2-) + L-glutamate <=> 5-[(5-phospho-1-deoxy-D-ribulos-1-ylimino)methylamino]-1-(5-phospho-D-ribosyl)imidazole-4-carboxamide + L-glutamine zwitterion | intracellular | 2.4.2.-, 4.1.3.- | BEST7613_6167 or BEST7613_6632 or BEST7613_4915 or BEST7613_6634 | -
N-(5'-Phospho-D-ribosylformimino)-5-amino-1- (5''-phospho-D-ribosyl)-4-imidazolecarboxamide ketol-isomerase | 1-(5-phospho-D-ribosyl)-5-[(5-phospho-D-ribosylamino)methylideneamino]imidazole-4-carboxamide(4-) <=> 5-[(5-phospho-1-deoxy-D-ribulos-1-ylimino)methylamino]-1-(5-phospho-D-ribosyl)imidazole-4-carboxamide | intracellular | 5.3.1.16 | BEST7613_4539 or BEST7613_6633 | -
5-Formiminotetrahydrofolate:L-glutamate N-formiminotransferase | L-glutamate + 5-formimidoyltetrahydrofolate(2-) <=> N-formimidoyl-L-glutamate(1-) + (6S)-5,6,7,8-tetrahydrofolate | intracellular | 2.1.2.5, 4.3.1.4 | BEST7613_7093 | -
4,5-Dihydro-4-oxo-5-imidazolepropanoate hydro-lyase | H(+) + 4-Imidazolone-5-propanoate <=> H(+) + H2O + trans-urocanate | intracellular | 4.2.1.49 | BEST7613_7091 | -
L-histidine ammonia-lyase (urocanate-forming) | NH4(+) + trans-urocanate <=> L-histidine zwitterion | intracellular | 4.3.1.3 | BEST7613_7090 | -
L-histidinal:NAD+ oxidoreductase | H2O + L-histidinal + NAD(+) <=> 2 H(+) + NADH(2-) + L-histidine zwitterion | intracellular | 1.1.1.23 | BEST7613_1744 or BEST7613_1864 or BEST7613_6636 | -
L-Histidinol:NAD+ oxidoreductase | H(+) + NADH(2-) + L-histidinal <=> L-histidinol(1+) + NAD(+) | intracellular | 1.1.1.23 | BEST7613_1744 or BEST7613_1864 or BEST7613_6636 | -
N-Methylhistamine:oxygen oxidoreductase (deaminating) (copper-containing) | H2O + N(tele)-methylhistaminium + dioxygen <=> NH4(+) + hydrogen peroxide + 1-methylimidazole-4-acetaldehyde | intracellular | 1.4.3.4 | BEST7613_3634 or BEST7613_5587 | -
1-(5-phospho-D-ribosyl)-ATP:diphosphate phospho-alpha-D-ribosyl-transferase | ATP + 5-phosphoribosyl diphosphate <=> diphosphate(3-) + 1-(5-phospho-D-ribosyl)-ATP | intracellular | 2.4.2.17 | BEST7613_4504 or BEST7613_4615 or BEST7613_6637 or BEST7613_6638 | -
Phosphoribosyl-ATP pyrophosphohydrolase | H(+) + diphosphate(3-) + 1-(5-phosphoribosyl)-5'-AMP <=> 1-(5-phospho-D-ribosyl)-ATP + H2O | intracellular | 3.6.1.31 | BEST7613_1342 or BEST7613_6631 | -
D-erythro-1-(Imidazol-4-yl)glycerol 3-phosphate hydro-lyase | 3-(imidazol-4-yl)-2-oxopropyl phosphate(2-) + H2O <=> D-erythro-1-(imidazol-4-yl)glycerol 3-phosphate(2-) | intracellular | 4.2.1.19 | BEST7613_4902 or BEST7613_6635 | -
1-(5-phospho-D-ribosyl)-AMP 1,6-hydrolase | 1-(5-phospho-D-ribosyl)-5-[(5-phospho-D-ribosylamino)methylideneamino]imidazole-4-carboxamide(4-) <=> 1-(5-phosphoribosyl)-5'-AMP + H2O | intracellular | 3.5.4.19 | BEST7613_1342 or BEST7613_6631 | -
N-Formyl-L-aspartate amidohydrolase | H2O + N-formyl-L-aspartate(2-) <=> formate + L-aspartate(1-) | intracellular | 3.5.1.15, 3.5.1.8 | BEST7613_2028 | -